A KEGG organism pathway
Organism: Cyanobacterium aponinum (Prokaryotes > Bacteria > Cyanobacteriota > Cyanobacterium) (part 3 of 3)
Derived from the reference map by orthology, which does not show that the pathway is active here.

Further reactions
  L-Proline <=> (S)-1-Pyrroline-5-carboxylate. L-Proline + NAD+ <=> (S)-1-Pyrroline-5-carboxylate + NADH + H+ (R01248, EC 1.5.1.2). Catalysed by pyrroline-5-carboxylate reductase: Cyan10605_1520.
  L-Proline <=> (S)-1-Pyrroline-5-carboxylate. L-Proline + NADP+ <=> (S)-1-Pyrroline-5-carboxylate + NADPH + H+ (R01251, EC 1.5.1.2). Catalysed by pyrroline-5-carboxylate reductase: Cyan10605_1520.
  L-Proline <=> (S)-1-Pyrroline-5-carboxylate. L-Proline + Quinone <=> (S)-1-Pyrroline-5-carboxylate + Hydroquinone (R01253, EC 1.5.5.2). Catalysed by RHH-type transcriptional regulator, proline utilization regulon repressor / proline dehydrogenase / delta 1-pyrroline-5-carboxylate dehydrogenase: Cyan10605_3206.
  ATP + Glycerol <=> ADP + sn-Glycerol 3-phosphate (R00847, EC 2.7.1.30). Catalysed by glycerol kinase: Cyan10605_1797.
  Links D-Glyceraldehyde and D-Glycerate. D-Glyceraldehyde + NAD+ + H2O <=> D-Glycerate + NADH + H+ (R01752, EC 1.2.1.3). Catalysed by aldehyde dehydrogenase (NAD+): Cyan10605_2307.
  Links Triacylglycerol and 1,2-Diacyl-sn-glycerol. Triacylglycerol + H2O <=> 1,2-Diacyl-sn-glycerol + Fatty acid (R02250, EC 3.1.1.3). Catalysed by triacylglycerol lipase: Cyan10605_1748.
  Phosphatidate <=> CDP-diacylglycerol. CTP + Phosphatidate <=> Diphosphate + CDP-diacylglycerol (R01799, EC 2.7.7.41). Catalysed by phosphatidate cytidylyltransferase: Cyan10605_1677.
  Phosphatidate <=> 1-Acyl-sn-glycerol 3-phosphate. Phosphatidate + CoA <=> 1-Acyl-sn-glycerol 3-phosphate + Acyl-CoA (R02241, EC 2.3.1.51). Catalysed by 1-acyl-sn-glycerol-3-phosphate acyltransferase: Cyan10605_0371.
  1,2-Diacyl-sn-glycerol <=> Phosphatidate. ATP + 1,2-Diacyl-sn-glycerol <=> ADP + Phosphatidate (R02240, EC 2.7.1.107). Catalysed by diacylglycerol kinase (ATP): Cyan10605_0970.
  Links Triacylglycerol and 1,2-Diacyl-sn-glycerol. Triacylglycerol + CoA <=> 1,2-Diacyl-sn-glycerol + Acyl-CoA (R02251, EC 2.3.1.20). Catalysed by diacylglycerol/phytol O-acyltransferase: Cyan10605_2185.
  Links 1,2-Diacyl-sn-glycerol and Sulfoquinovosyldiacylglycerol. UDP-6-sulfoquinovose + 1,2-Diacyl-sn-glycerol <=> Sulfoquinovosyldiacylglycerol + UDP (R06867). Catalysed by sulfoquinovosyltransferase: Cyan10605_3138.
  ADP <=> ATP. ATP + NDP <=> ADP + Nucleoside triphosphate (R00331, EC 2.7.4.6). Catalysed by nucleoside-diphosphate kinase: Cyan10605_2080.
  L-Glutamate 5-semialdehyde <=> L-Glutamyl 5-phosphate. L-Glutamate 5-semialdehyde + Orthophosphate + NADP+ <=> L-Glutamyl 5-phosphate + NADPH + H+ (R03313, EC 1.2.1.41). Catalysed by glutamate-5-semialdehyde dehydrogenase: Cyan10605_0631, Cyan10605_2766.
  N-Acetyl-L-glutamate 5-semialdehyde <=> N-Acetyl-L-glutamate 5-phosphate. N-Acetyl-L-glutamate 5-semialdehyde + Orthophosphate + NADP+ <=> N-Acetyl-L-glutamate 5-phosphate + NADPH + H+ (R03443, EC 1.2.1.38). Catalysed by N-acetyl-gamma-glutamyl-phosphate reductase: Cyan10605_0464.
  S-Adenosylmethioninamine + Putrescine <=> Spermidine. S-Adenosylmethioninamine + Putrescine <=> 5'-Methylthioadenosine + Spermidine (R01920, EC 2.5.1.16). Catalysed by spermidine synthase: Cyan10605_1694.
  L-Ornithine <=> L-Proline. L-Ornithine <=> L-Proline + Ammonia (R00671, EC 4.3.1.12). Catalysed by arginine dihydrolase / ornithine cyclodeaminase: Cyan10605_0853.
  sn-Glycerol 3-phosphate <=> Glycerone phosphate. sn-Glycerol 3-phosphate + NAD+ <=> Glycerone phosphate + NADH + H+ (R00842, EC 1.1.1.94). Catalysed by glycerol-3-phosphate dehydrogenase (NAD(P)+): Cyan10605_3232.
  sn-Glycerol 3-phosphate <=> Glycerone phosphate. sn-Glycerol 3-phosphate + NADP+ <=> Glycerone phosphate + NADPH + H+ (R00844, EC 1.1.1.94). Catalysed by glycerol-3-phosphate dehydrogenase (NAD(P)+): Cyan10605_3232.
  sn-Glycerol 3-phosphate <=> Glycerone phosphate. sn-Glycerol 3-phosphate + FAD <=> Glycerone phosphate + FADH2 (R00848, EC 1.1.5.3). Catalysed by glycerol-3-phosphate dehydrogenase: Cyan10605_0340.
  sn-Glycerol 3-phosphate <=> 1-Acyl-sn-glycerol 3-phosphate. Acyl phosphate + sn-Glycerol 3-phosphate <=> 1-Acyl-sn-glycerol 3-phosphate + Orthophosphate (R12241, EC 2.3.1.275). Catalysed by acyl phosphate:glycerol-3-phosphate acyltransferase: Cyan10605_1509.
  D-Ribulose 5-phosphate <=> D-Xylulose 5-phosphate (R01529, EC 5.1.3.1). Catalysed by ribulose-phosphate 3-epimerase: Cyan10605_2344.
  D-Fructose 6-phosphate <=> D-Fructose 1,6-bisphosphate. ATP + D-Fructose 6-phosphate <=> ADP + D-Fructose 1,6-bisphosphate (R00756, EC 2.7.1.11). Catalysed by ATP-dependent phosphofructokinase / diphosphate-dependent phosphofructokinase: Cyan10605_2678.
  D-Fructose 1,6-bisphosphate <=> Glycerone phosphate + D-Glyceraldehyde 3-phosphate (R01068, EC 4.1.2.13). Catalysed by fructose-bisphosphate aldolase, class II: Cyan10605_3023.
  D-Glyceraldehyde 3-phosphate <=> Glycerone phosphate (R01015, EC 5.3.1.1). Catalysed by triosephosphate isomerase (TIM): Cyan10605_0111.
  D-Glyceraldehyde 3-phosphate <=> 3-Phospho-D-glyceroyl phosphate. D-Glyceraldehyde 3-phosphate + Orthophosphate + NAD+ <=> 3-Phospho-D-glyceroyl phosphate + NADH + H+ (R01061, EC 1.2.1.12, 1.2.1.59). Catalysed by glyceraldehyde 3-phosphate dehydrogenase (phosphorylating): Cyan10605_0089; glyceraldehyde-3-phosphate dehydrogenase (NAD(P)+) (phosphorylating): Cyan10605_3072.
  D-Glyceraldehyde 3-phosphate <=> 3-Phospho-D-glyceroyl phosphate. D-Glyceraldehyde 3-phosphate + Orthophosphate + NADP+ <=> 3-Phospho-D-glyceroyl phosphate + NADPH + H+ (R01063, EC 1.2.1.59). Catalysed by glyceraldehyde-3-phosphate dehydrogenase (NAD(P)+) (phosphorylating): Cyan10605_3072.
  D-Glyceraldehyde 3-phosphate + D-Fructose 6-phosphate <=> D-Erythrose 4-phosphate + D-Xylulose 5-phosphate. D-Fructose 6-phosphate + D-Glyceraldehyde 3-phosphate <=> D-Erythrose 4-phosphate + D-Xylulose 5-phosphate (R01067, EC 2.2.1.1). Catalysed by transketolase: Cyan10605_0242.
  D-Glyceraldehyde 3-phosphate + Sedoheptulose 7-phosphate <=> D-Xylulose 5-phosphate + D-Ribose 5-phosphate. Sedoheptulose 7-phosphate + D-Glyceraldehyde 3-phosphate <=> D-Ribose 5-phosphate + D-Xylulose 5-phosphate (R01641, EC 2.2.1.1). Catalysed by transketolase: Cyan10605_0242.
  D-Ribose 5-phosphate <=> 5-Phospho-alpha-D-ribose 1-diphosphate. ATP + D-Ribose 5-phosphate <=> AMP + 5-Phospho-alpha-D-ribose 1-diphosphate (R01049, EC 2.7.6.1). Catalysed by ribose-phosphate pyrophosphokinase: Cyan10605_0018, Cyan10605_2276.
  D-Ribose 5-phosphate <=> D-Ribulose 5-phosphate (R01056, EC 5.3.1.6). Catalysed by ribose 5-phosphate isomerase A: Cyan10605_2861.
  D-Glyceraldehyde 3-phosphate + Sedoheptulose 7-phosphate <=> D-Erythrose 4-phosphate + D-Fructose 6-phosphate. Sedoheptulose 7-phosphate + D-Glyceraldehyde 3-phosphate <=> D-Erythrose 4-phosphate + D-Fructose 6-phosphate (R08575, EC 2.2.1.2). Catalysed by transaldolase: Cyan10605_2478.
  D-Fructose 6-phosphate <=> D-Fructose 1,6-bisphosphate. D-Fructose 1,6-bisphosphate + H2O <=> D-Fructose 6-phosphate + Orthophosphate (R00762, EC 3.1.3.11). Catalysed by fructose-1,6-bisphosphatase I: Cyan10605_2809; fructose-1,6-bisphosphatase II / sedoheptulose-1,7-bisphosphatase: Cyan10605_0713.
  D-Fructose 6-phosphate <=> D-Fructose 1,6-bisphosphate. Diphosphate + D-Fructose 6-phosphate <=> Orthophosphate + D-Fructose 1,6-bisphosphate (R00764, EC 2.7.1.90). Catalysed by ATP-dependent phosphofructokinase / diphosphate-dependent phosphofructokinase: Cyan10605_2678.
  2-Oxoadipate <=> Glutaryl-CoA. 2-Oxoadipate + CoA + NAD+ <=> Glutaryl-CoA + CO2 + NADH + H+ (R01933, EC 1.2.1.-). Catalysed by dihydrolipoyl dehydrogenase: Cyan10605_1726.
  Indole <=> L-Tryptophan. L-Serine + Indole <=> L-Tryptophan + H2O (R00674, EC 4.2.1.20). Catalysed by tryptophan synthase alpha chain: Cyan10605_2083; tryptophan synthase beta chain: Cyan10605_2813.
  S-Adenosyl-L-methionine <=> S-Adenosylmethioninamine. S-Adenosyl-L-methionine + H+ <=> S-Adenosylmethioninamine + CO2 (R00178, EC 4.1.1.50). Catalysed by S-adenosylmethionine decarboxylase: Cyan10605_1010.
  L-Arginine <=> Agmatine. L-Arginine <=> Agmatine + CO2 (R00566, EC 4.1.1.19). Catalysed by arginine decarboxylase: Cyan10605_1765.
  Agmatine <=> Putrescine. Agmatine + H2O <=> Putrescine + Urea (R01157, EC 3.5.3.11). Catalysed by agmatinase: Cyan10605_3220.
  N1-(3-Aminopropyl)agmatine <=> Spermidine. N1-(3-Aminopropyl)agmatine + H2O <=> Spermidine + Urea (R10347, EC 3.5.3.24). Catalysed by N1-aminopropylagmatine ureohydrolase: Cyan10605_2245.
  Isocitrate <=> Oxalosuccinate. Isocitrate + NADP+ <=> Oxalosuccinate + NADPH + H+ (R01899, EC 1.1.1.42). Catalysed by isocitrate dehydrogenase: Cyan10605_1881.
  Oxalosuccinate <=> 2-Oxoglutarate. Oxalosuccinate <=> 2-Oxoglutarate + CO2 (R00268, EC 1.1.1.42). Catalysed by isocitrate dehydrogenase: Cyan10605_1881.
  (S)-Malate <=> Fumarate. (S)-Malate <=> Fumarate + H2O (R01082, EC 4.2.1.2). Catalysed by fumarate hydratase, class II: Cyan10605_1183.
  D-Glucose 1-phosphate <=> alpha-D-Glucose 6-phosphate (R00959, EC 5.4.2.2). Catalysed by phosphoglucomutase: Cyan10605_2652.
  alpha-D-Glucose 6-phosphate <=> beta-D-Glucose 6-phosphate (R02739, EC 5.3.1.9). Catalysed by glucose-6-phosphate isomerase: Cyan10605_3007.
  beta-D-Glucose 6-phosphate <=> D-Glucono-1,5-lactone 6-phosphate. beta-D-Glucose 6-phosphate + NADP+ <=> D-Glucono-1,5-lactone 6-phosphate + NADPH + H+ (R02736, EC 1.1.1.363, 1.1.1.49). Catalysed by glucose-6-phosphate 1-dehydrogenase: Cyan10605_0796.
  D-Glucono-1,5-lactone 6-phosphate <=> 6-Phospho-D-gluconate. D-Glucono-1,5-lactone 6-phosphate + H2O <=> 6-Phospho-D-gluconate (R02035, EC 3.1.1.31). Catalysed by 6-phosphogluconolactonase: Cyan10605_0392.
  6-Phospho-D-gluconate <=> D-Ribulose 5-phosphate. 6-Phospho-D-gluconate + NADP+ <=> D-Ribulose 5-phosphate + CO2 + NADPH + H+ (R01528, EC 1.1.1.44). Catalysed by 6-phosphogluconate dehydrogenase: Cyan10605_0632.
  6-Phospho-D-gluconate <=> D-Ribulose 5-phosphate. 6-Phospho-D-gluconate + NAD+ <=> D-Ribulose 5-phosphate + CO2 + NADH + H+ (R10221, EC 1.1.1.343). Catalysed by 6-phosphogluconate dehydrogenase: Cyan10605_0632.
  beta-D-Glucose 6-phosphate <=> D-Glucono-1,5-lactone 6-phosphate. beta-D-Glucose 6-phosphate + NAD+ <=> D-Glucono-1,5-lactone 6-phosphate + NADH + H+ (R10907, EC 1.1.1.363). Catalysed by glucose-6-phosphate 1-dehydrogenase: Cyan10605_0796.
  alpha-D-Glucose 6-phosphate <=> beta-D-Fructose 6-phosphate (R02740, EC 5.3.1.9). Catalysed by glucose-6-phosphate isomerase: Cyan10605_3007.
  alpha-D-Glucose 6-phosphate <=> D-Fructose 6-phosphate (R13199, EC 5.3.1.9). Catalysed by glucose-6-phosphate isomerase: Cyan10605_3007.
  D-Glucose 1-phosphate <=> D-Glucose 6-phosphate (R08639, EC 5.4.2.2). Catalysed by phosphoglucomutase: Cyan10605_2652.
  D-Glucose 6-phosphate <=> D-Glucose. ATP + D-Glucose <=> ADP + D-Glucose 6-phosphate (R00299, EC 2.7.1.2). Catalysed by glucokinase: Cyan10605_2845; glucokinase: Cyan10605_1585.
  D-Glucose 6-phosphate <=> D-Fructose 6-phosphate (R00771, EC 5.3.1.9). Catalysed by glucose-6-phosphate isomerase: Cyan10605_3007.
  1D-myo-Inositol 3-phosphate <=> myo-Inositol. 1D-myo-Inositol 3-phosphate + H2O <=> myo-Inositol + Orthophosphate (R01187, EC 3.1.3.25). Catalysed by myo-inositol-1(or 4)-monophosphatase: Cyan10605_0148, Cyan10605_0475.
  Starch <=> D-Glucose 1-phosphate. Starch + Orthophosphate <=> Amylose + D-Glucose 1-phosphate (R02111, EC 2.4.1.1). Catalysed by glycogen phosphorylase: Cyan10605_0430, Cyan10605_2453; 4-alpha-glucanotransferase: Cyan10605_2270.
  Starch <=> Maltose + Dextrin. Starch <=> Dextrin + Maltose (R02112, EC 3.2.1.133). Catalysed by cyclomaltodextrinase / maltogenic alpha-amylase / neopullulanase: Cyan10605_0852.
  Maltodextrin <=> Maltose. Maltodextrin + H2O <=> Maltose (R11262, EC 3.2.1.133). Catalysed by cyclomaltodextrinase / maltogenic alpha-amylase / neopullulanase: Cyan10605_0852.
  Succinate <=> Succinyl-CoA. ATP + Succinate + CoA <=> ADP + Orthophosphate + Succinyl-CoA (R00405, EC 6.2.1.5). Catalysed by succinyl-CoA synthetase alpha subunit: Cyan10605_0749; succinyl-CoA synthetase beta subunit: Cyan10605_1126.
  Succinate <=> Fumarate. Quinone + Succinate <=> Hydroquinone + Fumarate (R02164, EC 1.3.5.1). Catalysed by succinate dehydrogenase flavoprotein subunit: Cyan10605_2763; succinate dehydrogenase iron-sulfur subunit: Cyan10605_0761; succinate dehydrogenase cytochrome b subunit: Cyan10605_0341.
  gamma-Carotene <=> Chlorobactene. gamma-Carotene + 2 Acceptor <=> Chlorobactene + 2 Reduced acceptor (R07541, EC 1.3.99.39). Catalysed by carotenoid phi-ring synthase / carotenoid chi-ring synthase: Cyan10605_0140.
  (2'S)-Deoxymyxol 2'-alpha-L-fucoside <=> (3R,2'S)-Myxol 2'-alpha-L-fucoside (R07556, EC 1.14.13.-). Catalysed by beta-carotene hydroxylase: Cyan10605_0193.
  Geranyl diphosphate <=> all-trans-Nonaprenyl diphosphate. Geranyl diphosphate + 7 Isopentenyl diphosphate <=> all-trans-Nonaprenyl diphosphate + 7 Diphosphate (R09250, EC 2.5.1.84). Catalysed by all-trans-nonaprenyl-diphosphate synthase: Cyan10605_2007.
  Links Echinenone and 3'-Hydroxyechinenone. Echinenone + 2 Reduced ferredoxin + H+ + Oxygen <=> 3'-Hydroxyechinenone + 2 Oxidized ferredoxin + H2O (R07561, EC 1.14.13.-). Catalysed by beta-carotene hydroxylase: Cyan10605_0193.
  Penicillin <=> Penicilloic acid. Penicillin + H2O <=> Penicilloic acid (R06363, EC 3.5.2.6). Catalysed by beta-lactamase class A: Cyan10605_0814.
  Fe-coproporphyrin III <=> Coproporphyrin III. Fe-coproporphyrin III + 2 H+ <=> Coproporphyrin III + Fe2+ (R11329, EC 4.99.1.9). Catalysed by protoporphyrin/coproporphyrin ferrochelatase: Cyan10605_0747, Cyan10605_1626.
  Aminofructose 6-phosphate <=> Iminoerythrose 4-phosphate. Aminofructose 6-phosphate + D-Ribose 5-phosphate <=> Iminoerythrose 4-phosphate + Sedoheptulose 7-phosphate (R06590, EC 2.2.1.1). Catalysed by transketolase: Cyan10605_0242.
  AMP <=> ADP. ATP + AMP <=> 2 ADP (R00127, EC 2.7.4.3). Catalysed by adenylate kinase: Cyan10605_0506.
  IMP <=> 1-(5'-Phosphoribosyl)-5-formamido-4-imidazolecarboxamide. IMP + H2O <=> 1-(5'-Phosphoribosyl)-5-formamido-4-imidazolecarboxamide (R01127, EC 3.5.4.10). Catalysed by phosphoribosylaminoimidazolecarboxamide formyltransferase / IMP cyclohydrolase: Cyan10605_2589.
  IMP <=> Xanthosine 5'-phosphate. IMP + NAD+ + H2O <=> Xanthosine 5'-phosphate + NADH + H+ (R01130, EC 1.1.1.205). Catalysed by IMP dehydrogenase: Cyan10605_2064.
  Xanthosine 5'-phosphate <=> Xanthosine. Xanthosine 5'-phosphate + H2O <=> Xanthosine + Orthophosphate (R02719, EC 3.1.3.5). Catalysed by 5'/3'-nucleotidase: Cyan10605_1345, Cyan10605_3403.
  L-Asparagine <=> L-Aspartate. L-Asparagine + H2O <=> L-Aspartate + Ammonia (R00485, EC 3.5.1.1). Catalysed by L-asparaginase: Cyan10605_1306; L-asparaginase / beta-aspartyl-peptidase: Cyan10605_1354.
  Sulfate <=> Adenylyl sulfate. ATP + Sulfate <=> Diphosphate + Adenylyl sulfate (R00529, EC 2.7.7.4). Catalysed by sulfate adenylyltransferase: Cyan10605_1708.
  (S)-Lactate <=> Pyruvate. (S)-Lactate + NAD+ <=> Pyruvate + NADH + H+ (R00703, EC 1.1.1.27). Catalysed by L-lactate dehydrogenase: Cyan10605_1816.
  Ethanol <=> Acetaldehyde. Ethanol + NADP+ <=> Acetaldehyde + NADPH + H+ (R00746, EC 1.1.1.2). Catalysed by alcohol/geraniol dehydrogenase (NADP+): Cyan10605_3131.
  Ethanol <=> Acetaldehyde. Ethanol + NAD+ <=> Acetaldehyde + NADH + H+ (R00754, EC 1.1.1.1). Catalysed by S-(hydroxymethyl)glutathione dehydrogenase / alcohol dehydrogenase: Cyan10605_2115; acetaldehyde dehydrogenase / alcohol dehydrogenase: Cyan10605_3354.
  5-Phosphoribosylamine <=> 5-Phospho-alpha-D-ribose 1-diphosphate. 5-Phosphoribosylamine + Diphosphate + L-Glutamate <=> L-Glutamine + 5-Phospho-alpha-D-ribose 1-diphosphate + H2O (R01072, EC 2.4.2.14). Catalysed by amidophosphoribosyltransferase: Cyan10605_2592.
  L-Leucine <=> 4-Methyl-2-oxopentanoate. L-Leucine + 2-Oxoglutarate <=> 4-Methyl-2-oxopentanoate + L-Glutamate (R01090, EC 2.6.1.42). Catalysed by branched-chain amino acid aminotransferase: Cyan10605_1258.
  beta-D-Glucose <=> beta-D-Glucose 6-phosphate. ATP + beta-D-Glucose <=> ADP + beta-D-Glucose 6-phosphate (R01600, EC 2.7.1.2). Catalysed by glucokinase: Cyan10605_2845; glucokinase: Cyan10605_1585.
  alpha-D-Glucose <=> alpha-D-Glucose 6-phosphate. ATP + alpha-D-Glucose <=> ADP + alpha-D-Glucose 6-phosphate (R01786, EC 2.7.1.2). Catalysed by glucokinase: Cyan10605_2845; glucokinase: Cyan10605_1585.
  N-Acetylornithine <=> N-Acetyl-L-glutamate 5-semialdehyde. N-Acetylornithine + 2-Oxoglutarate <=> N-Acetyl-L-glutamate 5-semialdehyde + L-Glutamate (R02283, EC 2.6.1.11). Catalysed by acetylornithine/N-succinyldiaminopimelate aminotransferase: Cyan10605_3070.
  Bilirubin <=> Biliverdin. Bilirubin + NAD+ <=> Biliverdin + NADH + H+ (R02391, EC 1.3.1.24). Catalysed by biliverdin reductase: Cyan10605_2173.
  Bilirubin <=> Biliverdin. Bilirubin + NADP+ <=> Biliverdin + NADPH + H+ (R02393, EC 1.3.1.24). Catalysed by biliverdin reductase: Cyan10605_2173.
  Prunasin <=> Mandelonitrile. Prunasin + H2O <=> Mandelonitrile + D-Glucose (R02558, EC 3.2.1.21). Catalysed by beta-glucosidase: Cyan10605_1923.
  Prunasin <=> Amygdalin. Prunasin + D-Glucose <=> Amygdalin + H2O (R02985, EC 3.2.1.21). Catalysed by beta-glucosidase: Cyan10605_1923.
  5-Phosphoribosylamine <=> 5'-Phosphoribosylglycinamide. ATP + 5-Phosphoribosylamine + Glycine <=> ADP + Orthophosphate + 5'-Phosphoribosylglycinamide (R04144, EC 6.3.4.13). Catalysed by phosphoribosylamine---glycine ligase: Cyan10605_1482.
  5'-Phosphoribosylglycinamide <=> 5'-Phosphoribosyl-N-formylglycinamide. 10-Formyltetrahydrofolate + 5'-Phosphoribosylglycinamide <=> Tetrahydrofolate + 5'-Phosphoribosyl-N-formylglycinamide (R04325, EC 2.1.2.2). Catalysed by phosphoribosylglycinamide formyltransferase 1: Cyan10605_2293.
  5'-Phosphoribosyl-N-formylglycinamide <=> 2-(Formamido)-N1-(5'-phosphoribosyl)acetamidine. ATP + 5'-Phosphoribosyl-N-formylglycinamide + L-Glutamine + H2O <=> ADP + Orthophosphate + 2-(Formamido)-N1-(5'-phosphoribosyl)acetamidine + L-Glutamate (R04463, EC 6.3.5.3). Catalysed by phosphoribosylformylglycinamidine synthase subunit PurS: Cyan10605_2222; phosphoribosylformylglycinamidine synthase subunit PurQ / glutaminase: Cyan10605_2221; phosphoribosylformylglycinamidine synthase subunit PurL: Cyan10605_0618.
  2-(Formamido)-N1-(5'-phosphoribosyl)acetamidine <=> Aminoimidazole ribotide. ATP + 2-(Formamido)-N1-(5'-phosphoribosyl)acetamidine <=> ADP + Orthophosphate + Aminoimidazole ribotide (R04208, EC 6.3.3.1). Catalysed by phosphoribosylformylglycinamidine cyclo-ligase: Cyan10605_1284.
  Aminoimidazole ribotide <=> 5-Carboxyamino-1-(5-phospho-D-ribosyl)imidazole. ATP + Aminoimidazole ribotide + HCO3- <=> ADP + Orthophosphate + 5-Carboxyamino-1-(5-phospho-D-ribosyl)imidazole (R07404, EC 6.3.4.18). Catalysed by 5-(carboxyamino)imidazole ribonucleotide synthase: Cyan10605_1059.
  5-Carboxyamino-1-(5-phospho-D-ribosyl)imidazole <=> 1-(5-Phospho-D-ribosyl)-5-amino-4-imidazolecarboxylate (R07405, EC 5.4.99.18). Catalysed by 5-(carboxyamino)imidazole ribonucleotide mutase: Cyan10605_1604.
  1-(5-Phospho-D-ribosyl)-5-amino-4-imidazolecarboxylate <=> 1-(5'-Phosphoribosyl)-5-amino-4-(N-succinocarboxamide)-imidazole. ATP + 1-(5-Phospho-D-ribosyl)-5-amino-4-imidazolecarboxylate + L-Aspartate <=> ADP + Orthophosphate + 1-(5'-Phosphoribosyl)-5-amino-4-(N-succinocarboxamide)-imidazole (R04591, EC 6.3.2.6). Catalysed by phosphoribosylaminoimidazole-succinocarboxamide synthase: Cyan10605_2676.
  1-(5'-Phosphoribosyl)-5-amino-4-(N-succinocarboxamide)-imidazole <=> 1-(5'-Phosphoribosyl)-5-amino-4-imidazolecarboxamide. 1-(5'-Phosphoribosyl)-5-amino-4-(N-succinocarboxamide)-imidazole <=> Fumarate + 1-(5'-Phosphoribosyl)-5-amino-4-imidazolecarboxamide (R04559, EC 4.3.2.2). Catalysed by adenylosuccinate lyase: Cyan10605_2068.
  1-(5'-Phosphoribosyl)-5-amino-4-imidazolecarboxamide <=> 1-(5'-Phosphoribosyl)-5-formamido-4-imidazolecarboxamide. 10-Formyltetrahydrofolate + 1-(5'-Phosphoribosyl)-5-amino-4-imidazolecarboxamide <=> Tetrahydrofolate + 1-(5'-Phosphoribosyl)-5-formamido-4-imidazolecarboxamide (R04560, EC 2.1.2.3). Catalysed by phosphoribosylaminoimidazolecarboxamide formyltransferase / IMP cyclohydrolase: Cyan10605_2589.
  Chlorophyllide <=> Protochlorophyllide. Chlorophyllide + NADP+ <=> Protochlorophyllide + NADPH + H+ (R03845, EC 1.3.1.33). Catalysed by protochlorophyllide reductase: Cyan10605_0183.
  Chlorophyllide <=> Protochlorophyllide. Chlorophyllide + Oxidized ferredoxin + 2 ADP + 2 Orthophosphate <=> Protochlorophyllide + Reduced ferredoxin + 2 ATP + 2 H2O (R06282, EC 1.3.7.7). Catalysed by light-independent protochlorophyllide reductase subunit L: Cyan10605_1752; light-independent protochlorophyllide reductase subunit N: Cyan10605_1751; light-independent protochlorophyllide reductase subunit B: Cyan10605_1486.
  Chlorophyllide <=> Chlorophyll a. Chlorophyllide + Phytyl diphosphate <=> Chlorophyll a + Diphosphate (R06284, EC 2.5.1.62). Catalysed by chlorophyll/bacteriochlorophyll a synthase: Cyan10605_1778.
  Chlorophyllide b <=> Chlorophyll b. Chlorophyllide b + Phytyl diphosphate <=> Chlorophyll b + Diphosphate (R09067, EC 2.5.1.62). Catalysed by chlorophyll/bacteriochlorophyll a synthase: Cyan10605_1778.
  Bacteriochlorophyllide a <=> Geranylgeranyl bacteriochlorophyllide a. Geranylgeranyl diphosphate + Bacteriochlorophyllide a <=> Geranylgeranyl bacteriochlorophyllide a + Diphosphate (R11514, EC 2.5.1.133). Catalysed by chlorophyll/bacteriochlorophyll a synthase: Cyan10605_1778.
  Divinyl chlorophyllide a <=> Divinylprotochlorophyllide. Divinyl chlorophyllide a + NADP+ <=> Divinylprotochlorophyllide + NADPH + H+ (R06286, EC 1.3.1.33). Catalysed by protochlorophyllide reductase: Cyan10605_0183.
  Diplopterol <=> Squalene. Squalene + H2O <=> Diplopterol (R07323, EC 4.2.1.129). Catalysed by squalene-hopene/tetraprenyl-beta-curcumene cyclase: Cyan10605_1649.
  Bacteriochlorophyll a <=> Geranylgeranyl bacteriochlorophyllide a. Bacteriochlorophyll a + 3 NADP+ <=> Geranylgeranyl bacteriochlorophyllide a + 3 NADPH + 3 H+ (R11226, EC 1.3.1.111). Catalysed by geranylgeranyl diphosphate/geranylgeranyl-bacteriochlorophyllide a reductase: Cyan10605_1785.
  UDP-glucose <=> D-Glucose 1-phosphate. UTP + D-Glucose 1-phosphate <=> Diphosphate + UDP-glucose (R00289, EC 2.7.7.9). Catalysed by UTP---glucose-1-phosphate uridylyltransferase: Cyan10605_3293.
  D-Fructose <=> D-Fructose 6-phosphate. ATP + D-Fructose <=> ADP + D-Fructose 6-phosphate (R00760, EC 2.7.1.4). Catalysed by fructokinase: Cyan10605_0468.
  Links UDP-glucose and UDP-6-sulfoquinovose. UDP-glucose + Sulfite <=> UDP-6-sulfoquinovose + H2O (R05775, EC 3.13.1.1). Catalysed by UDP-sulfoquinovose synthase: Cyan10605_3266.
  Prephytoene diphosphate <=> all-trans-Phytoene + Diphosphate (R07270, EC 2.5.1.32). Catalysed by 15-cis-phytoene synthase: Cyan10605_0873.
  Enzyme N6-(dihydrolipoyl)lysine + NAD+ <=> Enzyme N6-(lipoyl)lysine + NADH + H+ (R07618, EC 1.8.1.4). Catalysed by dihydrolipoyl dehydrogenase: Cyan10605_1726.

Other genes on the map
  Cyan10605_1770: phosphate:acyl-(acyl carrier protein) acyltransferase [K03621; EC 2.3.1.274]

The pathway described above: Biosynthesis of secondary metabolites - Cyanobacterium aponinum
KEGG pathway can01110

Modules complete in this genome
  Lysine biosynthesis, DAP aminotransferase pathway, aspartate => lysine (M00527)
  Valine/isoleucine biosynthesis, pyruvate => valine / 2-oxobutanoate => isoleucine (M00019)
  Cysteine biosynthesis, serine => cysteine (M00021)
  Tryptophan biosynthesis, chorismate => tryptophan (M00023)
  C10-C20 isoprenoid biosynthesis, bacteria (M00364)
  Threonine biosynthesis, aspartate => homoserine => threonine (M00018)
  Heme biosynthesis, plants and bacteria, glutamate => heme (M00121)
  C5 isoprenoid biosynthesis, non-mevalonate pathway (M00096)
  Lycopene biosynthesis, geranylgeranyl-PP => lycopene (M00097)
  Leucine biosynthesis, 2-oxoisovalerate => 2-oxoisocaproate (M00432)
  dTDP-L-Rha biosynthesis, Glc-1P => dTDP-L-Rha (M00793)
  Ornithine-ammonia cycle (M00978)
  Zeaxanthin biosynthesis, lycopene => beta-carotene => zeaxanthin (M01045)
